1950410.0 (lanl/friendlyNets): genome-scale metabolic model of Bacteroidales bacterium UBA1458
File 1950410.0.xml in the GitHub repository lanl/friendlyNets.

The model has 1046 reactions, 1025 metabolites and 594 genes. Metabolites by compartment: cytosol 927, extracellular space 98.
The model file names no subsystems; reactions are grouped by the subsystem or pathway that their identifiers have in BiGG, VMH, KEGG or MetaCyc, so a group may be only a fragment of its pathway.

Subsystems (reactions, genes):
- Reactions with no subsystem: 210, 147
- Transport: 107, 57
- Exchange and demand reactions: 101, 0
- Purine metabolism: 53, 32
- Pyrimidine metabolism: 46, 20
- Glycine, serine and threonine metabolism: 21, 29
- Lipopolysaccharide biosynthesis: 20, 13
- Valine, leucine and isoleucine degradation: 18, 11
- Arginine and proline metabolism: 18, 11
- Fatty acid biosynthesis: 17, 10
- Phenylalanine, tyrosine and tryptophan biosynthesis: 17, 13
- Terpenoid backbone biosynthesis: 16, 7
- Porphyrin and chlorophyll metabolism: 16, 2
- Fatty acid elongation: 15, 2
- Alanine, aspartate and glutamate metabolism: 15, 34
- Glycolysis / Gluconeogenesis: 14, 26
- Folate biosynthesis: 13, 11
- Pentose and glucuronate interconversions: 13, 12
- Histidine metabolism: 12, 12
- Lysine biosynthesis: 11, 11
- Valine, leucine and isoleucine biosynthesis: 11, 18
- Nicotinate and nicotinamide metabolism: 11, 9
- Pentose phosphate pathway: 11, 15
- Ubiquinone and other terpenoid-quinone biosynthesis: 11, 7
- Cysteine and methionine metabolism: 10, 12
- Starch and sucrose metabolism: 10, 17
- Riboflavin metabolism: 10, 5
- Fatty Acid Degradation: 10, 3
- One carbon pool by folate: 9, 9
- Vitamin B6 metabolism: 9, 6
- Amino sugar and nucleotide sugar metabolism: 9, 6
- Fructose and mannose metabolism: 9, 8
- Pantothenate and CoA biosynthesis: 8, 6
- Citrate cycle (TCA cycle): 8, 9
- Propanoate metabolism: 7, 15
- Galactose metabolism: 7, 8
- Pyruvate metabolism: 7, 9
- Glyoxylate and dicarboxylate metabolism: 6, 6
- Peptidoglycan biosynthesis: 6, 7
- Streptomycin biosynthesis: 5, 10
- Thiamine metabolism: 5, 5
- superpathway of chorismate metabolism: 4, 2
- Methane metabolism: 4, 5
- Carbon fixation in photosynthetic organisms: 4, 5
- Butanoate metabolism: 4, 7
- Lysine degradation: 4, 4
- cyanophycin metabolism: 4, 2
- Carotenoid biosynthesis: 3, 1
- Phenylalanine metabolism: 3, 8
- Glycerophospholipid metabolism: 3, 2
- Glutathione metabolism: 3, 5
- Glycerolipid metabolism: 3, 6
- biotin biosynthesis I: 3, 3
- ubiquinol-8 biosynthesis (eukaryotic): 3, 0
- superpathway of branched chain amino acid biosynthesis: 3, 0
- mevalonate pathway III (archaea): 3, 0
- glycerol-3-phosphate to cytochrome bo oxidase electron transfer: 2, 1
- Taurine and hypotaurine metabolism: 2, 3
- 2-deoxy-D-glucose 6-phosphate degradation: 2, 2
- Sulfur metabolism: 2, 2
- Lipid A-core biosynthesis (E. coli K-12): 2, 1
- ATP biosynthesis: 2, 13
- D-Alanine metabolism: 2, 4
- aerobic respiration I (cytochrome c): 2, 4
- Synthesis and degradation of ketone bodies: 2, 2
- long-chain fatty acid activation: 2, 3
- UDP-N-acetylmuramoyl-pentapeptide biosynthesis III (meso-diaminopimelate containing): 2, 0
- L-histidine degradation II: 2, 0
- Biosynthesis of siderophore group nonribosomal peptides: 1, 2
- superpathway of (Kdo)2-lipid A biosynthesis: 1, 3
- D-arabinose degradation II: 1, 1
- Cyanoamino acid metabolism: 1, 1
- L-lysine biosynthesis I: 1, 1
- glycerol degradation I: 1, 1
- L-idonate degradation: 1, 1
- superoxide radicals degradation: 1, 1
- choline-O-sulfate degradation: 1, 3
- Tyrosine metabolism: 1, 1
- superpathway of methylglyoxal degradation: 1, 1
- fructoselysine and psicoselysine degradation: 1, 1
- Selenocompound metabolism: 1, 1
- pyruvate to cytochrome bo oxidase electron transfer: 1, 1
- Caprolactam degradation: 1, 1
- trehalose biosynthesis I: 1, 1
- D-Glutamine and D-glutamate metabolism: 1, 1
- beta-Alanine metabolism: 1, 1
- Aminobenzoate degradation: 1, 2
- superpathway of histidine, purine, and pyrimidine biosynthesis: 1, 1
- muropeptide degradation: 1, 1
- sedoheptulose bisphosphate bypass: 1, 3
- enterobacterial common antigen biosynthesis: 1, 1
- methanogenesis from trimethylamine: 1, 1
- thiamine diphosphate biosynthesis I (E. coli): 1, 2
- thiazole biosynthesis II (aerobic bacteria): 1, 1
- pyruvate fermentation to acetate and lactate I: 1, 1
- methylerythritol phosphate pathway I: 1, 1
- UDP-N-acetyl-beta-L-fucosamine biosynthesis: 1, 1
- lipoate biosynthesis and incorporation III (Bacillus): 1, 1
- glycogen degradation I: 1, 3
- Nitrogen metabolism: 1, 0
- Tryptophan metabolism: 1, 0
- L-lysine degradation VII: 1, 0
- rubber biosynthesis: 1, 0
- Biotin metabolism: 1, 0
- pyridoxal 5'-phosphate biosynthesis II: 1, 0
- L-histidine degradation V: 1, 0
- mixed acid fermentation: 1, 0

Biomass reaction biomass: 0.00280616 Heme + 0.00280616 Siroheme + 0.00280616 Spermidine + 0.0311453 phosphatidylethanolamine dioctadecanoyl + 0.0311453 Phosphatidylglycerol dioctadecanoyl + 0.00280616 Mn2+ + 0.00280616 Co2+ + 0.00280616 Cu2+ + 0.0250106 core oligosaccharide lipid A + 0.00280616 Ca2+ + 0.0311453 Stearoylcardiolipin (B. subtilis) + 0.00280616 Calomide + 0.00280616 Tetrahydrofolate + 0.00280616 Ubiquinone-8 + 0.00280616 Fe2+ + 0.0250106 Peptidoglycan polymer (n subunits) + 0.00280616 Menaquinone 8 + 0.00280616 Riboflavin + 0.00280616 NAD + 40.1102 ATP + 0.219088 L-Glutamate + 0.0908319 UTP + 0.00280616 FMN + 0.00280616 CoA + 0.00280616 Sulfate + 0.427934 L-Alanine + DNA replication + 0.00280616 Zn2+ + 0.211073 L-Threonine + 0.00280616 10-Formyltetrahydrofolate + 0.00280616 Pyridoxal phosphate + 0.00280616 BIOT + 0.00280616 ACP + 0.246697 L-Arginine + 0.00280616 S-Adenosyl-L-methionine + 0.0157642 TTP + Protein biosynthesis + 0.135407 GTP + 0.375389 L-Leucine + 0.00280616 GSH + 0.200831 L-Aspartate + 0.184355 L-Proline + 0.0841036 CTP + 0.00280616 2-Demethylmenaquinone 8 + 0.241799 L-Isoleucine + 0.219088 L-Glutamine + 0.00280616 NADP + 0.00280616 5-Methyltetrahydrofolate + 0.50987 Glycine + 0.154519 L-Phenylalanine + RNA transcription + 0.00280616 Putrescine + 0.0162769 dCTP + 0.200831 L-Asparagine + 0.127801 L-Methionine + 0.00280616 UDP-N-acetylglucosamine + 0.0157642 dATP + 0.00280616 Cl- + 0.352233 L-Valine + 0.0250106 Bactoprenyl diphosphate + 0.120677 L-Tyrosine + 0.0472019 L-Tryptophan + 0.0162769 dGTP + 0.00280616 fe3 + 0.0761465 L-Cysteine + 0.00280616 TPP + 0.0792636 L-Histidine + 35.5403 H2O + 0.00280616 FAD + 0.179456 L-Serine + 0.00280616 K+ + 0.285438 L-Lysine + 0.00280616 Mg => Biomass + 0.00280616 Dimethylbenzimidazole + 0.00280616 apo-ACP + 40 ADP + 40 H+ + 0.4846 PPi + 39.9972 Phosphate + 0.0250106 Peptidoglycan polymer (n-1 subunits) + 0.00280616 Cobinamide